bin_126 (David-Lee86/min-com-choc): aromatic biogenic amine degradation (bacteria)
Organism: an organism or community that the file does not name
8 reactions and 4 genes.

1. Tyramine:oxygen oxidoreductase(deaminating)(flavin-containing) (RXN-5821)
   tyramine + dioxygen + H2O -> (4-hydroxyphenyl)acetaldehyde + ammonium + hydrogen peroxide  (cytosol)
   Genes: (bin_126_contig9_16799_17113_+) or (bin_126_contig9_17900_18205_+) or (bin_126_contig9_17244_17987_+)

2. 4-Hydroxyphenylacetaldehyde:NAD+ oxidoreductase (1.2.1.53-RXN)
   (4-hydroxyphenyl)acetaldehyde + NAD+ + H2O -> 2 H+ + NADH + (4-hydroxyphenyl)acetate  (cytosol)

3. 4 HPA 3-hydroxylase (RXN-8505)
   (4-hydroxyphenyl)acetate + dioxygen + FADH2 -> H+ + (3,4-dihydroxyphenyl)acetate + H2O + FAD  (cytosol)

4. 4-(2-Aminoethyl)-1,2-benzenediol:oxygen (RXN6666-4)
   dopamine + H2O + dioxygen -> 3,4-dihydroxyphenylacetaldehyde + ammonium + hydrogen peroxide  (cytosol)
   Genes: (bin_126_contig9_16799_17113_+) or (bin_126_contig9_17900_18205_+) or (bin_126_contig9_17244_17987_+)

5. 3,4-Dihydroxyphenylacetaldehyde:NAD+ oxidoreductase (RXN6666-5)
   3,4-dihydroxyphenylacetaldehyde + NAD+ + H2O -> 2 H+ + (3,4-dihydroxyphenyl)acetate + NADH  (cytosol)
   Genes: bin_126_contig1_65402_66808_+

6. tyramine dehydrogenase (RXN-15198)
   tyramine + an oxidized electron carrier + H2O -> (4-hydroxyphenyl)acetaldehyde + a reduced two electron carrier + ammonium  (cytosol)

7. Octopamine hydro-lyase (deaminating) (OCTOPAMINE-DEHYDRATASE-RXN)
   octopamine -> (4-hydroxyphenyl)acetaldehyde + ammonium  (cytosol)

8. (R)-synephrine hydro-lyase (methylamine-forming) (SYNEPHRINE-DEHYDRATASE-RXN)
   (R)-synephrine -> (4-hydroxyphenyl)acetaldehyde + methylamine  (cytosol)

Genes: bin_126_contig9_16799_17113_+, bin_126_contig9_17900_18205_+, bin_126_contig9_17244_17987_+, bin_126_contig1_65402_66808_+